One subsystem of Negativibacillus_faecipullorum_corn_gapFilled_adapted (ParkinsonLab/Chicken_microbiome), a genome-scale metabolic model of an organism or community that the file does not name: 4 reactions and 2 genes.

1. diphosphate phosphohydrolase, EC 3.6.1.1
   H2O + PPi -> 2 Phosphate + H+  (cytosol)
   Genes: k141_413_1858_2592

2. Triphosphate phosphohydrolase, EC 3.6.1.1
   H2O + Triphosphate -> PPi + Phosphate + H+  (cytosol)
   Genes: k141_413_1858_2592

3. AMP:diphosphate phospho-D-ribosyltransferase, EC 2.4.2.8
   PRPP + Adenine -> PPi + H+ + AMP  (cytosol)
   Genes: k141_1348_1194_1724

4. GMP:diphosphate 5-phospho-alpha-D-ribosyltransferase, EC 2.4.2.8
   PRPP + Guanine -> PPi + H+ + GMP  (cytosol)
   Genes: k141_1348_1194_1724

Genes: k141_413_1858_2592, k141_1348_1194_1724

Subsystem: glyphosate degradation III